AGORA2 Cutibacterium acnes TypeIA2 P acn17: Peptide metabolism
Organism: Cutibacterium acnes TypeIA2 P acn17
18 reactions and 5 genes.

reaction | equation | compartment | EC | gene rule | PMID
ALAASP1c: Hydrolysis of L-alanyl-L-aspartate | L-alanyl-L-aspartate + Water <=> L-alanine + L-aspartate | cytosol | 3.4.11.23 | (TIA2EST22_RS09055 or TIA2EST22_RS03355) or TIA2EST22_RS03515 or (TIA2EST22_RS10385 or TIA2EST22_RS10390) or (TIA2EST22_RS10390 or TIA2EST22_RS10385) | -
ALAGLN1c: Hydrolysis of L-alanyl-L-glutamine | L-alanyl-L-glutamine + Water <=> L-alanine + L-glutamine | cytosol | 3.4.11.23 | (TIA2EST22_RS03355 or TIA2EST22_RS09055) or TIA2EST22_RS03515 or (TIA2EST22_RS10390 or TIA2EST22_RS10385) or (TIA2EST22_RS10385 or TIA2EST22_RS10390) | -
ALAGLU1c: Hydrolysis of L-alanyl-L-glutamate | L-alanyl-L-glutamate + Water <=> L-alanine + L-glutamate | cytosol | 3.4.11.23 | (TIA2EST22_RS03355 or TIA2EST22_RS09055) or TIA2EST22_RS03515 or (TIA2EST22_RS10385 or TIA2EST22_RS10390) or (TIA2EST22_RS10390 or TIA2EST22_RS10385) | -
ALAGLY1c: Hydrolysis of L-alanylglycine | L-alanylglycine + Water <=> L-alanine + Glycine | cytosol | 3.4.11.23 | (TIA2EST22_RS03355 or TIA2EST22_RS09055) or TIA2EST22_RS03515 or (TIA2EST22_RS10390 or TIA2EST22_RS10385) or (TIA2EST22_RS10390 or TIA2EST22_RS10385) | -
ALAHIS1c: Hydrolysis of L-alanyl-L-histidine | L-alanyl-L-histidine + Water <=> L-alanine + L-histidine | cytosol | 3.4.11.23 | (TIA2EST22_RS03355 or TIA2EST22_RS09055) or TIA2EST22_RS03515 or (TIA2EST22_RS10390 or TIA2EST22_RS10385) or (TIA2EST22_RS10385 or TIA2EST22_RS10390) | -
ALALEU1c: Hydrolysis of L-alanyl-L-leucine | L-alanyl-L-leucine + Water <=> L-alanine + L-leucine | cytosol | 3.4.11.23 | (TIA2EST22_RS03355 or TIA2EST22_RS09055) or TIA2EST22_RS03515 or (TIA2EST22_RS10385 or TIA2EST22_RS10390) or (TIA2EST22_RS10390 or TIA2EST22_RS10385) | -
ALATHR1c: Hydrolysis of L-alanyl-L-threonine | L-alanyl-L-threonine + Water <=> L-alanine + L-threonine | cytosol | 3.4.11.23 | (TIA2EST22_RS09055 or TIA2EST22_RS03355) or TIA2EST22_RS03515 or (TIA2EST22_RS10385 or TIA2EST22_RS10390) or (TIA2EST22_RS10385 or TIA2EST22_RS10390) | -
METALA1c: Hydrolysis of L-methionyl-L-alanine | Water + L-methionyl-L-alanine <=> L-alanine + L-methionine | cytosol | 3.4.11.23 | (TIA2EST22_RS09055 or TIA2EST22_RS03355) or TIA2EST22_RS03515 or (TIA2EST22_RS10385 or TIA2EST22_RS10390) or (TIA2EST22_RS10385 or TIA2EST22_RS10390) | -
GLYMET1c: Hydrolysis of Glycyl-L-methionine | Glycyl-L-methionine + Water <=> Glycine + L-methionine | cytosol | 3.4.11.23 | (TIA2EST22_RS09055 or TIA2EST22_RS03355) or TIA2EST22_RS03515 or (TIA2EST22_RS10385 or TIA2EST22_RS10390) or (TIA2EST22_RS10385 or TIA2EST22_RS10390) | -
GLYASN1c: Hydrolysis of Glycyl-L-asparagine | Glycyl-L-asparagine + Water <=> L-asparagine + Glycine | cytosol | 3.4.11.23 | (TIA2EST22_RS03355 or TIA2EST22_RS09055) or TIA2EST22_RS03515 or (TIA2EST22_RS10390 or TIA2EST22_RS10385) or (TIA2EST22_RS10390 or TIA2EST22_RS10385) | -
GLYASP1c: Hydrolysis of Glycyl-L-aspartate | Glycyl-L-aspartate + Water <=> L-aspartate + Glycine | cytosol | 3.4.11.23 | (TIA2EST22_RS03355 or TIA2EST22_RS09055) or TIA2EST22_RS03515 or (TIA2EST22_RS10390 or TIA2EST22_RS10385) or (TIA2EST22_RS10390 or TIA2EST22_RS10385) | -
GLYGLN1c: Hydrolysis of Glycyl-L-glutamine | Glycyl-L-glutamine + Water <=> L-glutamine + Glycine | cytosol | 3.4.11.23 | (TIA2EST22_RS03355 or TIA2EST22_RS09055) or TIA2EST22_RS03515 or (TIA2EST22_RS10390 or TIA2EST22_RS10385) or (TIA2EST22_RS10390 or TIA2EST22_RS10385) | -
GLYGLU1c: Hydrolysis of Glycyl-L-glutamate | Glycyl-L-glutamate + Water <=> L-glutamate + Glycine | cytosol | 3.4.11.23 | (TIA2EST22_RS09055 or TIA2EST22_RS03355) or TIA2EST22_RS03515 or (TIA2EST22_RS10390 or TIA2EST22_RS10385) or (TIA2EST22_RS10390 or TIA2EST22_RS10385) | -
GLYLEUHYDROc: Hydrolysis of Glycylleucine | Glycylleucine + Water <=> Glycine + L-leucine | cytosol | 3.4.11.2 | (TIA2EST22_RS03355 or TIA2EST22_RS09055) or TIA2EST22_RS03515 or (TIA2EST22_RS10390 or TIA2EST22_RS10385) or (TIA2EST22_RS10385 or TIA2EST22_RS10390) | -
GLYPHEHYc: Hydrolysis of Glycylphenylalanine | Glycylphenylalanine + Water <=> Glycine + L-phenylalanine | cytosol | 3.4.11.2 | (TIA2EST22_RS03355 or TIA2EST22_RS09055) or TIA2EST22_RS03515 or (TIA2EST22_RS10385 or TIA2EST22_RS10390) or (TIA2EST22_RS10385 or TIA2EST22_RS10390) | -
GLYPROPRO1c: Hydrolysis of Prolylglycine | Glycylproline + Water <=> Glycine + L-proline | cytosol | 3.4.13.18 | (TIA2EST22_RS03355 or TIA2EST22_RS09055) or TIA2EST22_RS03515 or (TIA2EST22_RS10385 or TIA2EST22_RS10390) or (TIA2EST22_RS10390 or TIA2EST22_RS10385) | -
GLYTYR1c: Hydrolysis of Glycyl-L-tyrosine | Glycyl-L-tyrosine + Water <=> Glycine + L-tyrosine | cytosol | 3.4.11.23 | (TIA2EST22_RS09055 or TIA2EST22_RS03355) or TIA2EST22_RS03515 or (TIA2EST22_RS10385 or TIA2EST22_RS10390) or (TIA2EST22_RS10385 or TIA2EST22_RS10390) | -
AMPTASEGC: Gly-Cys aminopeptidase | Gly-Cys + Water => L-cysteine + Glycine | cytosol | - | (TIA2EST22_RS09055 or TIA2EST22_RS03355) or TIA2EST22_RS03515 or (TIA2EST22_RS10390 or TIA2EST22_RS10385) or (TIA2EST22_RS10385 or TIA2EST22_RS10390) | -